A KEGG organism pathway
Organism: Xanthomonas sp. ISO98C4 (Prokaryotes > Bacteria > other Gammaproteobacteria > Xanthomonas)
The steps and any description are KEGG's general ones. This genome's genes are matched to them by orthology.
Only part of this genome's gene assignments is listed here.

Reactions:
- cis-4-Hydroxy-D-proline => 1-Pyrroline-4-hydroxy-2-carboxylate. cis-4-Hydroxy-D-proline + Acceptor <=> 1-Pyrroline-4-hydroxy-2-carboxylate + Reduced acceptor (R11428, EC 1.5.99.-). Catalysed by D-hydroxyproline dehydrogenase subunit beta: AC801_09435.
- L-Arginine <=> D-Arginine (R00567, EC 5.1.1.10). Catalysed by amino-acid racemase: AC801_09105.
- L-Alanine <=> D-Alanine (R00401, EC 5.1.1.1). Catalysed by alanine racemase: alr (AC801_18505).
- D-Alanine => D-Alanyl-D-alanine. ATP + 2 D-Alanine <=> ADP + Orthophosphate + D-Alanyl-D-alanine (R01150, EC 6.3.2.4). Catalysed by D-alanine-D-alanine ligase: AC801_04045.
- L-Glutamine <=> D-Glutamine (R00579, EC 5.1.1.10). Catalysed by amino-acid racemase: AC801_09105.
- L-Serine <=> D-Serine (R00589, EC 5.1.1.10). Catalysed by amino-acid racemase: AC801_09105.
- L-Ornithine <=> D-Ornithine (R00672, EC 5.1.1.10). Catalysed by amino-acid racemase: AC801_09105.
- L-Cysteine <=> D-Cysteine (R00903, EC 5.1.1.10). Catalysed by amino-acid racemase: AC801_09105.
- LL-2,6-Diaminoheptanedioate <=> meso-2,6-Diaminoheptanedioate (R02735, EC 5.1.1.7). Catalysed by diaminopimelate epimerase: AC801_03150.
- L-Lysine <=> D-Lysine (R00460, EC 5.1.1.10). Catalysed by amino-acid racemase: AC801_09105.

Name of this pathway: D-Amino acid metabolism - Xanthomonas sp. ISO98C4
KEGG pathway xan00470
Class: Metabolism > Metabolism of other amino acids
